One subsystem of output_pathwaytools_LF82 (PaulineGHG/aucomana), a genome-scale metabolic model of an organism or community that the file does not name: 4 reactions and 3 genes.

1. L-rhamnose isomerase
   β-L-rhamnopyranose <-> keto-L-rhamnulose  (cytosol)
   Genes: LF82_1864

2. RXN-15356
   keto-L-rhamnulose -> L-rhamnulofuranose  (cytosol)

3. Rhamnulokinase
   L-rhamnulofuranose + ATP -> H+ + L-rhamnulose 1-phosphate + ADP  (cytosol)
   Genes: LF82_1865

4. Rhamnulose-1-phosphate aldolase
   L-rhamnulose 1-phosphate <-> (S)-lactaldehyde + glycerone phosphate  (cytosol)
   Genes: LF82_1866

Genes: LF82_1864, LF82_1865, LF82_1866

Subsystem: L-rhamnose degradation I